The Consensus Genome-Scale Metabolic Model of Yeast (rpazuki/Organisms-Of-Interest): Meiosis - yeast
Organism: an organism or community that the file does not name
5 reactions and 4 genes.

- ATP → 3',5'-cyclic AMP + diphosphate in the cytoplasm. adenylate cyclase (EC 4.6.1.1), encoded by YJL005W [Fusarium_graminearum@Seq_7424].
- D-fructose [extracellular] + H+ [extracellular] → D-fructose [cytoplasm] + H+ [cytoplasm]. D-fructose transport, encoded by YHR096C [Fusarium_graminearum@Seq_10443] or YHR096C [Fusarium_graminearum@Seq_7229].
- D-galactose [extracellular] + H+ [extracellular] → D-galactose [cytoplasm] + H+ [cytoplasm]. D-galactose transport, encoded by YHR096C [Fusarium_graminearum@Seq_10443] or YDR536W [Fusarium_graminearum@Seq_12909] or YDR536W [Fusarium_graminearum@Seq_6469] or YHR096C [Fusarium_graminearum@Seq_7229].
- D-mannose [extracellular] + H+ [extracellular] → D-mannose [cytoplasm] + H+ [cytoplasm]. D-mannose transport, encoded by YHR096C [Fusarium_graminearum@Seq_10443] or YHR096C [Fusarium_graminearum@Seq_7229].
- D-glucose [extracellular] → D-glucose [cytoplasm]. glucose transport, encoded by YGR289C [Fusarium_graminearum@Seq_10230] or YHR096C [Fusarium_graminearum@Seq_10443] or YGR289C [Fusarium_graminearum@Seq_11924] or YDR536W [Fusarium_graminearum@Seq_12909] or YGR289C [Fusarium_graminearum@Seq_2224] or YGR289C [Fusarium_graminearum@Seq_2265] or YGR289C [Fusarium_graminearum@Seq_2522] or YGR289C [Fusarium_graminearum@Seq_3078] or YGR289C [Fusarium_graminearum@Seq_3328] or YGR289C [Fusarium_graminearum@Seq_5104] or YGR289C [Fusarium_graminearum@Seq_5412] or YGR289C [Fusarium_graminearum@Seq_6284] or YDR536W [Fusarium_graminearum@Seq_6469] or YHR096C [Fusarium_graminearum@Seq_7229] or YGR289C [Fusarium_graminearum@Seq_736] or YGR289C [Fusarium_graminearum@Seq_8801]. PMID 10618490.